Mismatch repair - Blattabacterium sp. (Cryptocercus kyebangensis)
KEGG pathway blck03430
Organism: Blattabacterium sp. (Cryptocercus kyebangensis) (Prokaryotes > Bacteria > Bacteroidota > Blattabacterium)
Projected from a reference pathway through KEGG orthologs, so not all of it need apply to this organism.
Class: Genetic Information Processing > Replication and repair

Genes
DM815_00795: DNA mismatch repair protein MutS [K03555]
mutL (DM815_02730): DNA mismatch repair endonuclease MutL [K03572]
DM815_00670: helicase [K03657; EC 5.6.2.4]
DM815_01535: DNA polymerase III subunit alpha [K02337; EC 2.7.7.7]
dnaN (DM815_00240): DNA polymerase III subunit beta [K02338; EC 2.7.7.7]
DM815_02925: hypothetical protein [K02343; EC 2.7.7.7]
DM815_02645: 3'-5' exonuclease [K02342; EC 2.7.7.7]
DM815_01640: DNA ligase (NAD(+)) LigA [K01972; EC 6.5.1.2]
